Fatty acid synthesis in Bacteroides vulgatus ERR1204045
Subsystem of AGORA2 Bacteroides vulgatus ERR1204045, a genome-scale metabolic model of Bacteroides vulgatus ERR1204045, version 2.01. It holds 110 reactions and 19 genes.

1. 10-methyl-trans-undec-2-enoyl-ACPNAD+ oxidoreductase (A-specific), EC 1.3.1.9
   10-methyl-trans-undec-2-enoyl-ACP + H+ + NADH → 10-methyl-undecanoyl-ACP + NAD+  (cytosol)
   Genes: ERR1204045.contigs.RAST.CDS.3704

2. 10-methyl-undecanoyl-ACPmalonyl-[acyl-carrier-protein] C-acyltransferase (decarboxylating), EC 2.3.1.41
   10-methyl-undecanoyl-ACP + H+ + Malonyl-[acyl-carrier protein] → 12-methyl-3-oxo-tridecanoyl-ACP + acyl carrier protein + CO2  (cytosol)
   Genes: (ERR1204045.contigs.RAST.CDS.2425 or ERR1204045.contigs.RAST.CDS.2391 or ERR1204045.contigs.RAST.CDS.2389) and (ERR1204045.contigs.RAST.CDS.4351 or ERR1204045.contigs.RAST.CDS.4749)

3. 12-methyl-3-oxo-tridecanoyl-ACPNADP+ oxidoreductase, EC 1.1.1.100
   12-methyl-3-oxo-tridecanoyl-ACP + H+ + NADPH ⇌ 12-methyl-3-hydroxy-tridecanoyl-ACP + NADP+  (cytosol)
   Genes: ERR1204045.contigs.RAST.CDS.984 or ERR1204045.contigs.RAST.CDS.4354 or ERR1204045.contigs.RAST.CDS.4350 or ERR1204045.contigs.RAST.CDS.2392 or ERR1204045.contigs.RAST.CDS.4667

4. Fatty-acyl-ACP synthase (n-C14:0ACP), reversed
   acyl carrier protein + CO2 + H2O + Myristoyl-ACP (n-C14:0ACP) + 2 NADP+ → Dodecanoyl-ACP (n-C12:0ACP) + 3 H+ + Malonyl-[acyl-carrier protein] + 2 NADPH  (cytosol)

5. 3-oxoacyl-[acyl-carrier-protein] synthase (n-C14:0), EC 2.3.1.41
   Dodecanoyl-ACP (n-C12:0ACP) + H+ + Malonyl-[acyl-carrier protein] → 3-Oxotetradecanoyl-[acyl-carrier protein] + acyl carrier protein + CO2  (cytosol)
   Genes: ((ERR1204045.contigs.RAST.CDS.2425 or ERR1204045.contigs.RAST.CDS.2391 or ERR1204045.contigs.RAST.CDS.2389) and (ERR1204045.contigs.RAST.CDS.4749 or ERR1204045.contigs.RAST.CDS.4351)) or ERR1204045.contigs.RAST.CDS.2383

6. 3-oxoacyl-[acyl-carrier-protein] reductase (n-C14:0), EC 1.1.1.100
   3-Oxotetradecanoyl-[acyl-carrier protein] + H+ + NADPH ⇌ (R)-3-Hydroxytetradecanoyl-[acyl-carrier protein] + NADP+  (cytosol)
   Genes: ERR1204045.contigs.RAST.CDS.984 or ERR1204045.contigs.RAST.CDS.4354 or ERR1204045.contigs.RAST.CDS.4350 or ERR1204045.contigs.RAST.CDS.2392 or ERR1204045.contigs.RAST.CDS.4667

7. 3-hydroxyacyl-[acyl-carrier-protein] dehydratase (n-C14:0), EC 4.2.1.59
   (R)-3-Hydroxytetradecanoyl-[acyl-carrier protein] → H2O + trans-Tetradec-2-enoyl-[acyl-carrier protein]  (cytosol)

8. enoyl-[acyl-carrier-protein] reductase (NADH) (n-C14:0), EC 1.3.1.9
   H+ + NADH + trans-Tetradec-2-enoyl-[acyl-carrier protein] → Myristoyl-ACP (n-C14:0ACP) + NAD+  (cytosol)
   Genes: ERR1204045.contigs.RAST.CDS.3704

9. 3-oxoacyl-[acyl-carrier-protein] synthase (n-C16:0), EC 2.3.1.41
   H+ + Malonyl-[acyl-carrier protein] + Myristoyl-ACP (n-C14:0ACP) → 3-Oxohexadecanoyl-[acyl-carrier protein] + acyl carrier protein + CO2  (cytosol)
   Genes: ((ERR1204045.contigs.RAST.CDS.4749 or ERR1204045.contigs.RAST.CDS.4351) and (ERR1204045.contigs.RAST.CDS.2389 or ERR1204045.contigs.RAST.CDS.2391 or ERR1204045.contigs.RAST.CDS.2425)) or ERR1204045.contigs.RAST.CDS.2383

10. 3-oxoacyl-[acyl-carrier-protein] reductase (n-C16:0), EC 1.1.1.100
   3-Oxohexadecanoyl-[acyl-carrier protein] + H+ + NADPH ⇌ R-3-hydroxypalmitoyl-[acyl-carrier protein] + NADP+  (cytosol)
   Genes: ERR1204045.contigs.RAST.CDS.984 or ERR1204045.contigs.RAST.CDS.4354 or ERR1204045.contigs.RAST.CDS.4350 or ERR1204045.contigs.RAST.CDS.2392 or ERR1204045.contigs.RAST.CDS.4667

11. 3-hydroxyacyl-[acyl-carrier-protein] dehydratase (n-C16:0), EC 4.2.1.59
   R-3-hydroxypalmitoyl-[acyl-carrier protein] → H2O + trans-Hexadec-2-enoyl-[acyl-carrier protein]  (cytosol)

12. enoyl-[acyl-carrier-protein] reductase (NADH) (n-C16:0), EC 1.3.1.9
   H+ + NADH + trans-Hexadec-2-enoyl-[acyl-carrier protein] → NAD+ + Palmitoyl-ACP (n-C16:0ACP)  (cytosol)
   Genes: ERR1204045.contigs.RAST.CDS.3704

13. 3-oxoacyl-[acyl-carrier-protein] synthase (n-C18:0), EC 2.3.1.41
   H+ + Malonyl-[acyl-carrier protein] + Palmitoyl-ACP (n-C16:0ACP) → 3-Oxooctadecanoyl-[acyl-carrier protein] + acyl carrier protein + CO2  (cytosol)
   Genes: (ERR1204045.contigs.RAST.CDS.4351 or ERR1204045.contigs.RAST.CDS.4749) and (ERR1204045.contigs.RAST.CDS.2389 or ERR1204045.contigs.RAST.CDS.2425 or ERR1204045.contigs.RAST.CDS.2391)

14. 3-oxoacyl-[acyl-carrier-protein] reductase (n-C18:0), EC 1.1.1.100
   3-Oxooctadecanoyl-[acyl-carrier protein] + H+ + NADPH ⇌ (R)-3-Hydroxyoctadecanoyl-[acyl-carrier protein] + NADP+  (cytosol)
   Genes: ERR1204045.contigs.RAST.CDS.984 or ERR1204045.contigs.RAST.CDS.4350 or ERR1204045.contigs.RAST.CDS.4354 or ERR1204045.contigs.RAST.CDS.4667 or ERR1204045.contigs.RAST.CDS.2392

15. 3-hydroxyacyl-[acyl-carrier-protein] dehydratase (n-C18:0), EC 4.2.1.59
   (R)-3-Hydroxyoctadecanoyl-[acyl-carrier protein] → H2O + trans-octadec-2-enoyl-[acyl-carrier protein]  (cytosol)

16. enoyl-[acyl-carrier-protein] reductase (NADH) (n-C18:0), EC 1.3.1.9
   H+ + NADH + trans-octadec-2-enoyl-[acyl-carrier protein] → NAD+ + Octadecanoyl-ACP (n-C18:0ACP)  (cytosol)
   Genes: ERR1204045.contigs.RAST.CDS.3704

17. 3-oxoacyl-[acyl-carrier-protein] synthase (n-C10:0), EC 2.3.1.41
   H+ + Malonyl-[acyl-carrier protein] + Octanoyl-ACP (n-C8:0ACP) → 3-Oxodecanoyl-[acyl-carrier protein] + acyl carrier protein + CO2  (cytosol)
   Genes: ((ERR1204045.contigs.RAST.CDS.4351 or ERR1204045.contigs.RAST.CDS.4749) and (ERR1204045.contigs.RAST.CDS.2391 or ERR1204045.contigs.RAST.CDS.2425 or ERR1204045.contigs.RAST.CDS.2389)) or ERR1204045.contigs.RAST.CDS.2383

18. 3-oxoacyl-[acyl-carrier-protein] reductase (n-C10:0), EC 1.1.1.100
   3-Oxodecanoyl-[acyl-carrier protein] + H+ + NADPH ⇌ (R)-3-Hydroxydecanoyl-[acyl-carrier protein] + NADP+  (cytosol)
   Genes: ERR1204045.contigs.RAST.CDS.4667 or ERR1204045.contigs.RAST.CDS.2392 or ERR1204045.contigs.RAST.CDS.984 or ERR1204045.contigs.RAST.CDS.4350 or ERR1204045.contigs.RAST.CDS.4354

19. 3-hydroxyacyl-[acyl-carrier-protein] dehydratase (n-C10:0), EC 4.2.1.59
   (R)-3-Hydroxydecanoyl-[acyl-carrier protein] → H2O + trans-Dec-2-enoyl-[acyl-carrier protein]  (cytosol)

20. enoyl-[acyl-carrier-protein] reductase (NADH) (n-C10:0), EC 1.3.1.9
   H+ + NADH + trans-Dec-2-enoyl-[acyl-carrier protein] → Decanoyl-ACP (n-C10:0ACP) + NAD+  (cytosol)
   Genes: ERR1204045.contigs.RAST.CDS.3704

21. 3-oxoacyl-[acyl-carrier-protein] synthase (n-C12:0), EC 2.3.1.41
   Decanoyl-ACP (n-C10:0ACP) + H+ + Malonyl-[acyl-carrier protein] → 3-Oxododecanoyl-[acyl-carrier protein] + acyl carrier protein + CO2  (cytosol)
   Genes: ((ERR1204045.contigs.RAST.CDS.4749 or ERR1204045.contigs.RAST.CDS.4351) and (ERR1204045.contigs.RAST.CDS.2389 or ERR1204045.contigs.RAST.CDS.2391 or ERR1204045.contigs.RAST.CDS.2425)) or ERR1204045.contigs.RAST.CDS.2383

22. 3-oxoacyl-[acyl-carrier-protein] reductase (n-C12:0), EC 1.1.1.100
   3-Oxododecanoyl-[acyl-carrier protein] + H+ + NADPH ⇌ (R)-3-Hydroxydodecanoyl-[acyl-carrier protein] + NADP+  (cytosol)
   Genes: ERR1204045.contigs.RAST.CDS.4354 or ERR1204045.contigs.RAST.CDS.4350 or ERR1204045.contigs.RAST.CDS.984 or ERR1204045.contigs.RAST.CDS.2392 or ERR1204045.contigs.RAST.CDS.4667

23. 3-hydroxyacyl-[acyl-carrier-protein] dehydratase (n-C12:0), EC 4.2.1.59
   (R)-3-Hydroxydodecanoyl-[acyl-carrier protein] → H2O + trans-Dodec-2-enoyl-[acyl-carrier protein]  (cytosol)

24. enoyl-[acyl-carrier-protein] reductase (NADH) (n-C12:0), EC 1.3.1.9
   H+ + NADH + trans-Dodec-2-enoyl-[acyl-carrier protein] → Dodecanoyl-ACP (n-C12:0ACP) + NAD+  (cytosol)
   Genes: ERR1204045.contigs.RAST.CDS.3704

25. 10-methyl-dodecanoyl-ACPmalonyl-[acyl-carrier-protein] C-acyltransferase (decarboxylating), EC 2.3.1.41
   10-methyl-dodecanoyl-ACP + H+ + Malonyl-[acyl-carrier protein] → 12-methyl-3-oxo-tetra-decanoyl-ACP + acyl carrier protein + CO2  (cytosol)
   Genes: (ERR1204045.contigs.RAST.CDS.4749 or ERR1204045.contigs.RAST.CDS.4351) and (ERR1204045.contigs.RAST.CDS.2389 or ERR1204045.contigs.RAST.CDS.2425 or ERR1204045.contigs.RAST.CDS.2391)

26. 12-methyl-3-oxo-tetra-decanoyl-ACPNADP+ oxidoreductase, EC 1.1.1.100
   12-methyl-3-oxo-tetra-decanoyl-ACP + H+ + NADPH ⇌ 12-methyl-3-hydroxy-tetra-decanoyl-ACP + NADP+  (cytosol)
   Genes: ERR1204045.contigs.RAST.CDS.4667 or ERR1204045.contigs.RAST.CDS.2392 or ERR1204045.contigs.RAST.CDS.984 or ERR1204045.contigs.RAST.CDS.4350 or ERR1204045.contigs.RAST.CDS.4354

27. 12-methyl-3-hydroxy-tetra-decanoyl-ACP hydro-lyase, EC 4.2.1.59
   12-methyl-3-hydroxy-tetra-decanoyl-ACP → 12-methyl-trans-tetra-dec-2-enoyl-ACP + H2O  (cytosol)

28. 12-methyl-trans-tetra-dec-2-enoyl-ACPNAD+ oxidoreductase (A-specific), EC 1.3.1.9
   12-methyl-trans-tetra-dec-2-enoyl-ACP + H+ + NADH → 12-methyl-tetra-decanoyl-ACP + NAD+  (cytosol)
   Genes: ERR1204045.contigs.RAST.CDS.3704

29. 12-methyl-tetra-decanoyl-ACPmalonyl-[acyl-carrier-protein] C-acyltransferase (decarboxylating), EC 2.3.1.41
   12-methyl-tetra-decanoyl-ACP + H+ + Malonyl-[acyl-carrier protein] → 14-methyl-3-oxo-hexa-decanoyl-ACP + acyl carrier protein + CO2  (cytosol)
   Genes: (ERR1204045.contigs.RAST.CDS.4351 or ERR1204045.contigs.RAST.CDS.4749) and (ERR1204045.contigs.RAST.CDS.2389 or ERR1204045.contigs.RAST.CDS.2425 or ERR1204045.contigs.RAST.CDS.2391)

30. 14-methyl-3-oxo-hexa-decanoyl-ACPNADP+ oxidoreductase, EC 1.1.1.100
   14-methyl-3-oxo-hexa-decanoyl-ACP + H+ + NADPH ⇌ 14-methyl-3-hydroxy-hexa-decanoyl-ACP + NADP+  (cytosol)
   Genes: ERR1204045.contigs.RAST.CDS.4667 or ERR1204045.contigs.RAST.CDS.2392 or ERR1204045.contigs.RAST.CDS.4350 or ERR1204045.contigs.RAST.CDS.4354 or ERR1204045.contigs.RAST.CDS.984

31. 14-methyl-3-hydroxy-hexa-decanoyl-ACP hydro-lyase, EC 4.2.1.59
   14-methyl-3-hydroxy-hexa-decanoyl-ACP → 14-methyl-trans-hexa-dec-2-enoyl-ACP + H2O  (cytosol)

32. 14-methyl-trans-hexa-dec-2-enoyl-ACPNAD+ oxidoreductase (A-specific), EC 1.3.1.9
   14-methyl-trans-hexa-dec-2-enoyl-ACP + H+ + NADH → 14-methyl-hexa-decanoyl-ACP + NAD+  (cytosol)
   Genes: ERR1204045.contigs.RAST.CDS.3704

33. 11-methyl-dodecanoyl-ACPmalonyl-[acyl-carrier-protein] C-acyltransferase (decarboxylating), EC 2.3.1.41
   11-methyl-dodecanoyl-ACP + H+ + Malonyl-[acyl-carrier protein] → 13-methyl-3-oxo-tetra-decanoyl-ACP + acyl carrier protein + CO2  (cytosol)
   Genes: (ERR1204045.contigs.RAST.CDS.2389 or ERR1204045.contigs.RAST.CDS.2391 or ERR1204045.contigs.RAST.CDS.2425) and (ERR1204045.contigs.RAST.CDS.4351 or ERR1204045.contigs.RAST.CDS.4749)

34. 13-methyl-3-oxo-tetra-decanoyl-ACPNADP+ oxidoreductase, EC 1.1.1.100
   13-methyl-3-oxo-tetra-decanoyl-ACP + H+ + NADPH ⇌ 13-methyl-3-hydroxy-tetra-decanoyl-ACP + NADP+  (cytosol)
   Genes: ERR1204045.contigs.RAST.CDS.2392 or ERR1204045.contigs.RAST.CDS.4667 or ERR1204045.contigs.RAST.CDS.4354 or ERR1204045.contigs.RAST.CDS.4350 or ERR1204045.contigs.RAST.CDS.984

35. 13-methyl-3-hydroxy-tetra-decanoyl-ACP hydro-lyase, EC 4.2.1.59
   13-methyl-3-hydroxy-tetra-decanoyl-ACP → 13-methyl-trans-tetra-dec-2-enoyl-ACP + H2O  (cytosol)

36. 13-methyl-trans-tetra-dec-2-enoyl-ACPNAD+ oxidoreductase (A-specific), EC 1.3.1.9
   13-methyl-trans-tetra-dec-2-enoyl-ACP + H+ + NADH → 13-methyl-tetra-decanoyl-ACP + NAD+  (cytosol)
   Genes: ERR1204045.contigs.RAST.CDS.3704

37. 13-methyl-tetra-decanoyl-ACPmalonyl-[acyl-carrier-protein] C-acyltransferase (decarboxylating), EC 2.3.1.41
   13-methyl-tetra-decanoyl-ACP + H+ + Malonyl-[acyl-carrier protein] → 15-methyl-3-oxo-hexa-decanoyl-ACP + acyl carrier protein + CO2  (cytosol)
   Genes: (ERR1204045.contigs.RAST.CDS.4749 or ERR1204045.contigs.RAST.CDS.4351) and (ERR1204045.contigs.RAST.CDS.2425 or ERR1204045.contigs.RAST.CDS.2391 or ERR1204045.contigs.RAST.CDS.2389)

38. 15-methyl-3-oxo-hexa-decanoyl-ACPNADP+ oxidoreductase, EC 1.1.1.100
   15-methyl-3-oxo-hexa-decanoyl-ACP + H+ + NADPH ⇌ 15-methyl-3-hydroxy-hexa-decanoyl-ACP + NADP+  (cytosol)
   Genes: ERR1204045.contigs.RAST.CDS.4354 or ERR1204045.contigs.RAST.CDS.4350 or ERR1204045.contigs.RAST.CDS.984 or ERR1204045.contigs.RAST.CDS.2392 or ERR1204045.contigs.RAST.CDS.4667

39. 15-methyl-3-hydroxy-hexa-decanoyl-ACP hydro-lyase, EC 4.2.1.59
   15-methyl-3-hydroxy-hexa-decanoyl-ACP → 15-methyl-trans-hexa-dec-2-enoyl-ACP + H2O  (cytosol)

40. 15-methyl-trans-hexa-dec-2-enoyl-ACPNAD+ oxidoreductase (A-specific), EC 1.3.1.9
   15-methyl-trans-hexa-dec-2-enoyl-ACP + H+ + NADH → 15-methyl-hexa-decanoyl-ACP + NAD+  (cytosol)
   Genes: ERR1204045.contigs.RAST.CDS.3704

41. 12-methyl-tridecanoyl-ACPmalonyl-[acyl-carrier-protein] C-acyltransferase (decarboxylating), EC 2.3.1.41
   12-methyl-tridecanoyl-ACP + H+ + Malonyl-[acyl-carrier protein] → 14-methyl-3-oxo-pentadecanoyl-ACP + acyl carrier protein + CO2  (cytosol)
   Genes: (ERR1204045.contigs.RAST.CDS.2389 or ERR1204045.contigs.RAST.CDS.2425 or ERR1204045.contigs.RAST.CDS.2391) and (ERR1204045.contigs.RAST.CDS.4351 or ERR1204045.contigs.RAST.CDS.4749)

42. 14-methyl-3-oxo-pentadecanoyl-ACPNADP+ oxidoreductase, EC 1.1.1.100
   14-methyl-3-oxo-pentadecanoyl-ACP + H+ + NADPH ⇌ 14-methyl-3-hydroxy-pentadecanoyl-ACP + NADP+  (cytosol)
   Genes: ERR1204045.contigs.RAST.CDS.4354 or ERR1204045.contigs.RAST.CDS.4350 or ERR1204045.contigs.RAST.CDS.984 or ERR1204045.contigs.RAST.CDS.2392 or ERR1204045.contigs.RAST.CDS.4667

43. 2-methylpropionyl-ACPmalonyl-[acyl-carrier-protein] C-acyltransferase (decarboxylating), EC 2.3.1.41
   2-methylpropionyl-ACP,isobutyryl-ACP + H+ + Malonyl-[acyl-carrier protein] → 4-methyl-3-oxo-pentanoyl-ACP + acyl carrier protein + CO2  (cytosol)
   Genes: (ERR1204045.contigs.RAST.CDS.2391 or ERR1204045.contigs.RAST.CDS.2425 or ERR1204045.contigs.RAST.CDS.2389) and (ERR1204045.contigs.RAST.CDS.4749 or ERR1204045.contigs.RAST.CDS.4351)

44. 4-methyl-3-oxo-pentanoyl-ACPNADP+ oxidoreductase, EC 1.1.1.100
   4-methyl-3-oxo-pentanoyl-ACP + H+ + NADPH ⇌ 4-methyl-3-hydroxy-pentanoyl-ACP + NADP+  (cytosol)
   Genes: ERR1204045.contigs.RAST.CDS.984 or ERR1204045.contigs.RAST.CDS.4350 or ERR1204045.contigs.RAST.CDS.4354 or ERR1204045.contigs.RAST.CDS.4667 or ERR1204045.contigs.RAST.CDS.2392

45. 3-methylbutanoyl-ACPmalonyl-[acyl-carrier-protein] C-acyltransferase (decarboxylating), EC 2.3.1.41
   3-methylbutanoyl-ACP,isovaleryl-ACP + H+ + Malonyl-[acyl-carrier protein] → 5-methyl-3-oxo-hexanoyl-ACP + acyl carrier protein + CO2  (cytosol)
   Genes: (ERR1204045.contigs.RAST.CDS.4351 or ERR1204045.contigs.RAST.CDS.4749) and (ERR1204045.contigs.RAST.CDS.2425 or ERR1204045.contigs.RAST.CDS.2391 or ERR1204045.contigs.RAST.CDS.2389)

46. 5-methyl-3-oxo-hexanoyl-ACPNADP+ oxidoreductase, EC 1.1.1.100
   5-methyl-3-oxo-hexanoyl-ACP + H+ + NADPH ⇌ 5-methyl-3-hydroxy-hexanoyl-ACP + NADP+  (cytosol)
   Genes: ERR1204045.contigs.RAST.CDS.2392 or ERR1204045.contigs.RAST.CDS.4667 or ERR1204045.contigs.RAST.CDS.4354 or ERR1204045.contigs.RAST.CDS.4350 or ERR1204045.contigs.RAST.CDS.984

47. 5-methyl-3-hydroxy-hexanoyl-ACP hydro-lyase, EC 4.2.1.59
   5-methyl-3-hydroxy-hexanoyl-ACP → 5-methyl-trans-hex-2-enoyl-ACP + H2O  (cytosol)

48. 5-methyl-trans-hex-2-enoyl-ACPNAD+ oxidoreductase (A-specific), EC 1.3.1.9
   5-methyl-trans-hex-2-enoyl-ACP + H+ + NADH → 5-methyl-hexanoyl-ACP + NAD+  (cytosol)
   Genes: ERR1204045.contigs.RAST.CDS.3704

49. 5-methyl-hexanoyl-ACPmalonyl-[acyl-carrier-protein] C-acyltransferase (decarboxylating), EC 2.3.1.41
   5-methyl-hexanoyl-ACP + H+ + Malonyl-[acyl-carrier protein] → 7-methyl-3-oxo-octanoyl-ACP + acyl carrier protein + CO2  (cytosol)
   Genes: (ERR1204045.contigs.RAST.CDS.2425 or ERR1204045.contigs.RAST.CDS.2391 or ERR1204045.contigs.RAST.CDS.2389) and (ERR1204045.contigs.RAST.CDS.4351 or ERR1204045.contigs.RAST.CDS.4749)

50. 7-methyl-3-oxo-octanoyl-ACPNADP+ oxidoreductase, EC 1.1.1.100
   7-methyl-3-oxo-octanoyl-ACP + H+ + NADPH ⇌ 7-methyl-3-hydroxy-octanoyl-ACP + NADP+  (cytosol)
   Genes: ERR1204045.contigs.RAST.CDS.4667 or ERR1204045.contigs.RAST.CDS.2392 or ERR1204045.contigs.RAST.CDS.4350 or ERR1204045.contigs.RAST.CDS.4354 or ERR1204045.contigs.RAST.CDS.984

51. 7-methyl-3-hydroxy-octanoyl-ACP hydro-lyase, EC 4.2.1.59
   7-methyl-3-hydroxy-octanoyl-ACP → 7-methyl-trans-oct-2-enoyl-ACP + H2O  (cytosol)

52. 7-methyl-trans-oct-2-enoyl-ACPNAD+ oxidoreductase (A-specific), EC 1.3.1.9
   7-methyl-trans-oct-2-enoyl-ACP + H+ + NADH → 7-methyl-octanoyl-ACP + NAD+  (cytosol)
   Genes: ERR1204045.contigs.RAST.CDS.3704

53. 7-methyl-octanoyl-ACPmalonyl-[acyl-carrier-protein] C-acyltransferase (decarboxylating), EC 2.3.1.41
   7-methyl-octanoyl-ACP + H+ + Malonyl-[acyl-carrier protein] → 9-methyl-3-oxo-decanoyl-ACP + acyl carrier protein + CO2  (cytosol)
   Genes: (ERR1204045.contigs.RAST.CDS.4749 or ERR1204045.contigs.RAST.CDS.4351) and (ERR1204045.contigs.RAST.CDS.2389 or ERR1204045.contigs.RAST.CDS.2391 or ERR1204045.contigs.RAST.CDS.2425)

54. 9-methyl-3-oxo-decanoyl-ACPNADP+ oxidoreductase, EC 1.1.1.100
   9-methyl-3-oxo-decanoyl-ACP + H+ + NADPH ⇌ 9-methyl-3-hydroxy-decanoyl-ACP + NADP+  (cytosol)
   Genes: ERR1204045.contigs.RAST.CDS.4350 or ERR1204045.contigs.RAST.CDS.4354 or ERR1204045.contigs.RAST.CDS.984 or ERR1204045.contigs.RAST.CDS.4667 or ERR1204045.contigs.RAST.CDS.2392

55. 9-methyl-3-hydroxy-decanoyl-ACP hydro-lyase, EC 4.2.1.59
   9-methyl-3-hydroxy-decanoyl-ACP → 9-methyl-trans-dec-2-enoyl-ACP + H2O  (cytosol)

56. 9-methyl-trans-dec-2-enoyl-ACPNAD+ oxidoreductase (A-specific), EC 1.3.1.9
   9-methyl-trans-dec-2-enoyl-ACP + H+ + NADH → 9-methyl-decanoyl-ACP + NAD+  (cytosol)
   Genes: ERR1204045.contigs.RAST.CDS.3704

57. 9-methyl-decanoyl-ACPmalonyl-[acyl-carrier-protein] C-acyltransferase (decarboxylating), EC 2.3.1.41
   9-methyl-decanoyl-ACP + H+ + Malonyl-[acyl-carrier protein] → 11-methyl-3-oxo-dodecanoyl-ACP + acyl carrier protein + CO2  (cytosol)
   Genes: (ERR1204045.contigs.RAST.CDS.4749 or ERR1204045.contigs.RAST.CDS.4351) and (ERR1204045.contigs.RAST.CDS.2389 or ERR1204045.contigs.RAST.CDS.2391 or ERR1204045.contigs.RAST.CDS.2425)

58. 11-methyl-3-oxo-dodecanoyl-ACPNADP+ oxidoreductase, EC 1.1.1.100
   11-methyl-3-oxo-dodecanoyl-ACP + H+ + NADPH ⇌ 11-methyl-3-hydroxy-dodecanoyl-ACP + NADP+  (cytosol)
   Genes: ERR1204045.contigs.RAST.CDS.984 or ERR1204045.contigs.RAST.CDS.4350 or ERR1204045.contigs.RAST.CDS.4354 or ERR1204045.contigs.RAST.CDS.4667 or ERR1204045.contigs.RAST.CDS.2392

59. 11-methyl-3-hydroxy-dodecanoyl-ACP hydro-lyase, EC 4.2.1.59
   11-methyl-3-hydroxy-dodecanoyl-ACP → 11-methyl-trans-dodec-2-enoyl-ACP + H2O  (cytosol)

60. 11-methyl-trans-dodec-2-enoyl-ACPNAD+ oxidoreductase (A-specific), EC 1.3.1.9
   11-methyl-trans-dodec-2-enoyl-ACP + H+ + NADH → 11-methyl-dodecanoyl-ACP + NAD+  (cytosol)
   Genes: ERR1204045.contigs.RAST.CDS.3704

61. 4-methyl-3-oxo-hexanoyl-ACPmalonyl-[acyl-carrier-protein] C-acyltransferase (decarboxylating), EC 2.3.1.41
   2-methylbutanoyl-ACP,2-methylbutyryl-ACP + H+ + Malonyl-[acyl-carrier protein] → 4-methyl-3-oxo-hexanoyl-ACP + acyl carrier protein + CO2  (cytosol)
   Genes: (ERR1204045.contigs.RAST.CDS.4351 or ERR1204045.contigs.RAST.CDS.4749) and (ERR1204045.contigs.RAST.CDS.2389 or ERR1204045.contigs.RAST.CDS.2425 or ERR1204045.contigs.RAST.CDS.2391)

62. 4-methyl-3-oxo-hexanoyl-ACPNADP+ oxidoreductase, EC 1.1.1.100
   4-methyl-3-oxo-hexanoyl-ACP + H+ + NADPH ⇌ 4-methyl-3-hydroxy-hexanoyl-ACP + NADP+  (cytosol)
   Genes: ERR1204045.contigs.RAST.CDS.4667 or ERR1204045.contigs.RAST.CDS.2392 or ERR1204045.contigs.RAST.CDS.4350 or ERR1204045.contigs.RAST.CDS.4354 or ERR1204045.contigs.RAST.CDS.984

63. 4-methyl-3-hydroxy-hexanoyl-ACP hydro-lyase, EC 4.2.1.59
   4-methyl-3-hydroxy-hexanoyl-ACP → 4-methyl-trans-hex-2-enoyl-ACP + H2O  (cytosol)

64. 4-methyl-trans-hex-2-enoyl-ACPNAD+ oxidoreductase (A-specific), EC 1.3.1.9
   4-methyl-trans-hex-2-enoyl-ACP + H+ + NADH → 4-methyl-hexanoyl-ACP + NAD+  (cytosol)
   Genes: ERR1204045.contigs.RAST.CDS.3704

65. 4-methyl-hexanoyl-ACPmalonyl-[acyl-carrier-protein] C-acyltransferase (decarboxylating), EC 2.3.1.41
   4-methyl-hexanoyl-ACP + H+ + Malonyl-[acyl-carrier protein] → 6-methyl-3-oxo-octanoyl-ACP + acyl carrier protein + CO2  (cytosol)
   Genes: (ERR1204045.contigs.RAST.CDS.4749 or ERR1204045.contigs.RAST.CDS.4351) and (ERR1204045.contigs.RAST.CDS.2425 or ERR1204045.contigs.RAST.CDS.2391 or ERR1204045.contigs.RAST.CDS.2389)

66. 6-methyl-3-oxo-octanoyl-ACPNADP+ oxidoreductase, EC 1.1.1.100
   6-methyl-3-oxo-octanoyl-ACP + H+ + NADPH ⇌ 6-methyl-3-hydroxy-octanoyl-ACP + NADP+  (cytosol)
   Genes: ERR1204045.contigs.RAST.CDS.984 or ERR1204045.contigs.RAST.CDS.4354 or ERR1204045.contigs.RAST.CDS.4350 or ERR1204045.contigs.RAST.CDS.2392 or ERR1204045.contigs.RAST.CDS.4667

67. 6-methyl-3-hydroxy-octanoyl-ACP hydro-lyase, EC 4.2.1.59
   6-methyl-3-hydroxy-octanoyl-ACP → 6-methyl-trans-oct-2-enoyl-ACP + H2O  (cytosol)

68. 6-methyl-trans-oct-2-enoyl-ACPNAD+ oxidoreductase (A-specific), EC 1.3.1.9
   6-methyl-trans-oct-2-enoyl-ACP + H+ + NADH → 6-methyl-octanoyl-ACP + NAD+  (cytosol)
   Genes: ERR1204045.contigs.RAST.CDS.3704

69. 6-methyl-octanoyl-ACPmalonyl-[acyl-carrier-protein] C-acyltransferase (decarboxylating), EC 2.3.1.41
   6-methyl-octanoyl-ACP + H+ + Malonyl-[acyl-carrier protein] → 8-methyl-3-oxo-decanoyl-ACP + acyl carrier protein + CO2  (cytosol)
   Genes: (ERR1204045.contigs.RAST.CDS.2391 or ERR1204045.contigs.RAST.CDS.2425 or ERR1204045.contigs.RAST.CDS.2389) and (ERR1204045.contigs.RAST.CDS.4749 or ERR1204045.contigs.RAST.CDS.4351)

70. 8-methyl-3-oxo-decanoyl-ACPNADP+ oxidoreductase, EC 1.1.1.100
   8-methyl-3-oxo-decanoyl-ACP + H+ + NADPH ⇌ 8-methyl-3-hydroxy-decanoyl-ACP + NADP+  (cytosol)
   Genes: ERR1204045.contigs.RAST.CDS.4350 or ERR1204045.contigs.RAST.CDS.4354 or ERR1204045.contigs.RAST.CDS.984 or ERR1204045.contigs.RAST.CDS.4667 or ERR1204045.contigs.RAST.CDS.2392

71. 8-methyl-3-hydroxy-decanoyl-ACP hydro-lyase, EC 4.2.1.59
   8-methyl-3-hydroxy-decanoyl-ACP → 8-methyl-trans-dec-2-enoyl-ACP + H2O  (cytosol)

72. 8-methyl-trans-dec-2-enoyl-ACPNAD+ oxidoreductase (A-specific), EC 1.3.1.9
   8-methyl-trans-dec-2-enoyl-ACP + H+ + NADH → 8-methyl-decanoyl-ACP + NAD+  (cytosol)
   Genes: ERR1204045.contigs.RAST.CDS.3704

73. 8-methyl-decanoyl-ACPmalonyl-[acyl-carrier-protein] C-acyltransferase (decarboxylating), EC 2.3.1.41
   8-methyl-decanoyl-ACP + H+ + Malonyl-[acyl-carrier protein] → 10-methyl-3-oxo-dodecanoyl-ACP + acyl carrier protein + CO2  (cytosol)
   Genes: (ERR1204045.contigs.RAST.CDS.4351 or ERR1204045.contigs.RAST.CDS.4749) and (ERR1204045.contigs.RAST.CDS.2389 or ERR1204045.contigs.RAST.CDS.2391 or ERR1204045.contigs.RAST.CDS.2425)

74. 10-methyl-3-oxo-dodecanoyl-ACPNADP+ oxidoreductase, EC 1.1.1.100
   10-methyl-3-oxo-dodecanoyl-ACP + H+ + NADPH ⇌ 10-methyl-3-hydroxy-dodecanoyl-ACP + NADP+  (cytosol)
   Genes: ERR1204045.contigs.RAST.CDS.4667 or ERR1204045.contigs.RAST.CDS.2392 or ERR1204045.contigs.RAST.CDS.984 or ERR1204045.contigs.RAST.CDS.4350 or ERR1204045.contigs.RAST.CDS.4354

75. 10-methyl-3-hydroxy-dodecanoyl-ACP hydro-lyase, EC 4.2.1.59
   10-methyl-3-hydroxy-dodecanoyl-ACP → 10-methyl-trans-dodec-2-enoyl-ACP + H2O  (cytosol)

76. 10-methyl-trans-dodec-2-enoyl-ACPNAD+ oxidoreductase (A-specific), EC 1.3.1.9
   10-methyl-trans-dodec-2-enoyl-ACP + H+ + NADH → 10-methyl-dodecanoyl-ACP + NAD+  (cytosol)
   Genes: ERR1204045.contigs.RAST.CDS.3704

77. 4-methyl-pentanoyl-ACPmalonyl-[acyl-carrier-protein] C-acyltransferase (decarboxylating), EC 2.3.1.41
   4-methyl-pentanoyl-ACP + H+ + Malonyl-[acyl-carrier protein] → 6-methyl-3-oxo-heptanoyl-ACP + acyl carrier protein + CO2  (cytosol)
   Genes: (ERR1204045.contigs.RAST.CDS.2391 or ERR1204045.contigs.RAST.CDS.2425 or ERR1204045.contigs.RAST.CDS.2389) and (ERR1204045.contigs.RAST.CDS.4351 or ERR1204045.contigs.RAST.CDS.4749)

78. 6-methyl-3-oxo-heptanoyl-ACPNADP+ oxidoreductase, EC 1.1.1.100
   6-methyl-3-oxo-heptanoyl-ACP + H+ + NADPH ⇌ 6-methyl-3-hydroxy-heptanoyl-ACP + NADP+  (cytosol)
   Genes: ERR1204045.contigs.RAST.CDS.4667 or ERR1204045.contigs.RAST.CDS.2392 or ERR1204045.contigs.RAST.CDS.984 or ERR1204045.contigs.RAST.CDS.4350 or ERR1204045.contigs.RAST.CDS.4354

79. 3-oxoacyl-[acyl-carrier-protein] synthase (n-C6:0), EC 2.3.1.41
   Butyryl-ACP (n-C4:0ACP) + H+ + Malonyl-[acyl-carrier protein] → 3-Oxohexanoyl-[acyl-carrier protein] + acyl carrier protein + CO2  (cytosol)
   Genes: ((ERR1204045.contigs.RAST.CDS.2391 or ERR1204045.contigs.RAST.CDS.2425 or ERR1204045.contigs.RAST.CDS.2389) and (ERR1204045.contigs.RAST.CDS.4351 or ERR1204045.contigs.RAST.CDS.4749)) or ERR1204045.contigs.RAST.CDS.2383

80. 3-oxoacyl-[acyl-carrier-protein] reductase (n-C6:0), EC 1.1.1.100
   3-Oxohexanoyl-[acyl-carrier protein] + H+ + NADPH ⇌ (R)-3-Hydroxyhexanoyl-[acyl-carrier protein] + NADP+  (cytosol)
   Genes: ERR1204045.contigs.RAST.CDS.2392 or ERR1204045.contigs.RAST.CDS.4667 or ERR1204045.contigs.RAST.CDS.984 or ERR1204045.contigs.RAST.CDS.4354 or ERR1204045.contigs.RAST.CDS.4350

81. 3-hydroxyacyl-[acyl-carrier-protein] dehydratase (n-C6:0), EC 4.2.1.59
   (R)-3-Hydroxyhexanoyl-[acyl-carrier protein] → H2O + trans-Hex-2-enoyl-[acyl-carrier protein]  (cytosol)

82. enoyl-[acyl-carrier-protein] reductase (NADH) (n-C6:0), EC 1.3.1.9
   H+ + NADH + trans-Hex-2-enoyl-[acyl-carrier protein] → Hexanoyl-ACP (n-C6:0ACP) + NAD+  (cytosol)
   Genes: ERR1204045.contigs.RAST.CDS.3704

83. 3-oxoacyl-[acyl-carrier-protein] synthase (n-C8:0), EC 2.3.1.41
   H+ + Hexanoyl-ACP (n-C6:0ACP) + Malonyl-[acyl-carrier protein] → 3-Oxooctanoyl-[acyl-carrier protein] + acyl carrier protein + CO2  (cytosol)
   Genes: ((ERR1204045.contigs.RAST.CDS.4749 or ERR1204045.contigs.RAST.CDS.4351) and (ERR1204045.contigs.RAST.CDS.2389 or ERR1204045.contigs.RAST.CDS.2391 or ERR1204045.contigs.RAST.CDS.2425)) or ERR1204045.contigs.RAST.CDS.2383

84. 3-oxoacyl-[acyl-carrier-protein] reductase (n-C8:0), EC 1.1.1.100
   3-Oxooctanoyl-[acyl-carrier protein] + H+ + NADPH ⇌ (R)-3-Hydroxyoctanoyl-[acyl-carrier protein] + NADP+  (cytosol)
   Genes: ERR1204045.contigs.RAST.CDS.984 or ERR1204045.contigs.RAST.CDS.4354 or ERR1204045.contigs.RAST.CDS.4350 or ERR1204045.contigs.RAST.CDS.2392 or ERR1204045.contigs.RAST.CDS.4667

85. 3-hydroxyacyl-[acyl-carrier-protein] dehydratase (n-C8:0), EC 4.2.1.59
   (R)-3-Hydroxyoctanoyl-[acyl-carrier protein] → H2O + trans-Oct-2-enoyl-[acyl-carrier protein]  (cytosol)

86. enoyl-[acyl-carrier-protein] reductase (NADH) (n-C8:0), EC 1.3.1.9
   H+ + NADH + trans-Oct-2-enoyl-[acyl-carrier protein] → NAD+ + Octanoyl-ACP (n-C8:0ACP)  (cytosol)
   Genes: ERR1204045.contigs.RAST.CDS.3704

87. 6-methyl-heptanoyl-ACPmalonyl-[acyl-carrier-protein] C-acyltransferase (decarboxylating), EC 2.3.1.41
   6-methyl-heptanoyl-ACP + H+ + Malonyl-[acyl-carrier protein] → 8-methyl-3-oxo-nonanoyl-ACP + acyl carrier protein + CO2  (cytosol)
   Genes: (ERR1204045.contigs.RAST.CDS.2391 or ERR1204045.contigs.RAST.CDS.2425 or ERR1204045.contigs.RAST.CDS.2389) and (ERR1204045.contigs.RAST.CDS.4749 or ERR1204045.contigs.RAST.CDS.4351)

88. 8-methyl-3-oxo-nonanoyl-ACPNADP+ oxidoreductase, EC 1.1.1.100
   8-methyl-3-oxo-nonanoyl-ACP + H+ + NADPH ⇌ 8-methyl-3-hydroxy-nonanoyl-ACP + NADP+  (cytosol)
   Genes: ERR1204045.contigs.RAST.CDS.4350 or ERR1204045.contigs.RAST.CDS.4354 or ERR1204045.contigs.RAST.CDS.984 or ERR1204045.contigs.RAST.CDS.4667 or ERR1204045.contigs.RAST.CDS.2392

89. 8-methyl-nonanoyl-ACPmalonyl-[acyl-carrier-protein] C-acyltransferase (decarboxylating), EC 2.3.1.41
   8-methyl-nonanoyl-ACP + H+ + Malonyl-[acyl-carrier protein] → 10-methyl-3-oxo-undecanoyl-ACP + acyl carrier protein + CO2  (cytosol)
   Genes: (ERR1204045.contigs.RAST.CDS.2389 or ERR1204045.contigs.RAST.CDS.2425 or ERR1204045.contigs.RAST.CDS.2391) and (ERR1204045.contigs.RAST.CDS.4749 or ERR1204045.contigs.RAST.CDS.4351)

90. 10-methyl-3-oxo-undecanoyl-ACPNADP+ oxidoreductase, EC 1.1.1.100
   10-methyl-3-oxo-undecanoyl-ACP + H+ + NADPH ⇌ 10-methyl-3-hydroxy-undecanoyl-ACP + NADP+  (cytosol)
   Genes: ERR1204045.contigs.RAST.CDS.984 or ERR1204045.contigs.RAST.CDS.4354 or ERR1204045.contigs.RAST.CDS.4350 or ERR1204045.contigs.RAST.CDS.2392 or ERR1204045.contigs.RAST.CDS.4667

91. beta-ketoacyl-ACP synthase, EC 2.3.1.41
   Acetyl-ACP + H+ + Malonyl-[acyl-carrier protein] → acyl carrier protein + Acetoacetyl-ACP + CO2  (cytosol)
   Genes: ((ERR1204045.contigs.RAST.CDS.2389 or ERR1204045.contigs.RAST.CDS.2391 or ERR1204045.contigs.RAST.CDS.2425) and (ERR1204045.contigs.RAST.CDS.4351 or ERR1204045.contigs.RAST.CDS.4749)) or ERR1204045.contigs.RAST.CDS.2383

92. 3-oxoacyl-[acyl-carrier-protein] reductase (n-C4:0), EC 1.1.1.100
   Acetoacetyl-ACP + H+ + NADPH ⇌ (3R)-3-Hydroxyacyl-[acyl-carrier protein] + NADP+  (cytosol)
   Genes: ERR1204045.contigs.RAST.CDS.4667 or ERR1204045.contigs.RAST.CDS.2392 or ERR1204045.contigs.RAST.CDS.4350 or ERR1204045.contigs.RAST.CDS.4354 or ERR1204045.contigs.RAST.CDS.984

93. 3-hydroxyacyl-[acyl-carrier-protein] dehydratase (n-C4:0), EC 4.2.1.59
   (3R)-3-Hydroxyacyl-[acyl-carrier protein] → But-2-enoyl-[acyl-carrier protein] + H2O  (cytosol)

94. enoyl-[acyl-carrier-protein] reductase (NADH) (n-C4:0), EC 1.3.1.9
   But-2-enoyl-[acyl-carrier protein] + H+ + NADH → Butyryl-ACP (n-C4:0ACP) + NAD+  (cytosol)
   Genes: ERR1204045.contigs.RAST.CDS.3704

95. 12-methyl-trans-tridec-2-enoyl-ACPNAD+ oxidoreductase (A-specific), EC 1.3.1.9
   12-methyl-trans-tridec-2-enoyl-ACP + H+ + NADH → 12-methyl-tridecanoyl-ACP + NAD+  (cytosol)
   Genes: ERR1204045.contigs.RAST.CDS.3704

96. 14-methyl-trans-pentadec-2-enoyl-ACPNAD+ oxidoreductase (A-specific), EC 1.3.1.9
   14-methyl-trans-pentadec-2-enoyl-ACP + H+ + NADH → 14-methyl-pentadecanoyl-ACP + NAD+  (cytosol)
   Genes: ERR1204045.contigs.RAST.CDS.3704

97. 4-methyl-trans-pent-2-enoyl-ACPNAD+ oxidoreductase (A-specific), EC 1.3.1.9
   4-methyl-trans-pent-2-enoyl-ACP + H+ + NADH → 4-methyl-pentanoyl-ACP + NAD+  (cytosol)
   Genes: ERR1204045.contigs.RAST.CDS.3704

98. 6-methyl-trans-hept-2-enoyl-ACPNAD+ oxidoreductase (A-specific), EC 1.3.1.9
   6-methyl-trans-hept-2-enoyl-ACP + H+ + NADH → 6-methyl-heptanoyl-ACP + NAD+  (cytosol)
   Genes: ERR1204045.contigs.RAST.CDS.3704

99. 8-methyl-trans-non-2-enoyl-ACPNAD+ oxidoreductase (A-specific), EC 1.3.1.9
   8-methyl-trans-non-2-enoyl-ACP + H+ + NADH → 8-methyl-nonanoyl-ACP + NAD+  (cytosol)
   Genes: ERR1204045.contigs.RAST.CDS.3704

100. Fatty-Acid- Coenzyme A Ligase (Tetradecanoate), EC 6.2.1.3
   ATP + CoA + tetradecanoate (n-C14:0) → AMP + Diphosphate + Tetradecanoyl-CoA (n-C14:0CoA)  (cytosol)
   Genes: ERR1204045.contigs.RAST.CDS.2632 or ERR1204045.contigs.RAST.CDS.4755 or ERR1204045.contigs.RAST.CDS.745 or ERR1204045.contigs.RAST.CDS.4023 or ERR1204045.contigs.RAST.CDS.4353 or ERR1204045.contigs.RAST.CDS.3783 or ERR1204045.contigs.RAST.CDS.4451

101. C160 Fatty Acid Activation, EC 6.2.1.3
   ATP + CoA + Hexadecanoate (n-C16:0) → AMP + Palmitoyl-CoA (n-C16:0CoA) + Diphosphate  (cytosol)
   Genes: ERR1204045.contigs.RAST.CDS.4023 or ERR1204045.contigs.RAST.CDS.4353 or ERR1204045.contigs.RAST.CDS.3783 or ERR1204045.contigs.RAST.CDS.4451 or ERR1204045.contigs.RAST.CDS.4755 or ERR1204045.contigs.RAST.CDS.2632 or ERR1204045.contigs.RAST.CDS.745

102. Fatty-Acid- Coenzyme A Ligase (Hexadecenoate)
   ATP + CoA + Hexadecenoate (n-C16:1) ⇌ AMP + Hexadecenoyl-CoA (n-C16:1CoA) + Diphosphate  (cytosol)
   Genes: ERR1204045.contigs.RAST.CDS.4755 or ERR1204045.contigs.RAST.CDS.745 or ERR1204045.contigs.RAST.CDS.2632 or ERR1204045.contigs.RAST.CDS.4451 or ERR1204045.contigs.RAST.CDS.3783 or ERR1204045.contigs.RAST.CDS.4023 or ERR1204045.contigs.RAST.CDS.4353

103. C180 Fatty Acid Activation, EC 6.2.1.3
   ATP + CoA + octadecanoate (n-C18:0) → AMP + Diphosphate + Stearoyl-CoA (n-C18:0CoA)  (cytosol)
   Genes: ERR1204045.contigs.RAST.CDS.4755 or ERR1204045.contigs.RAST.CDS.2632 or ERR1204045.contigs.RAST.CDS.745 or ERR1204045.contigs.RAST.CDS.4023 or ERR1204045.contigs.RAST.CDS.4353 or ERR1204045.contigs.RAST.CDS.3783 or ERR1204045.contigs.RAST.CDS.4451

104. C181 Fatty Acid Activation, EC 6.2.1.3
   ATP + CoA + octadecenoate (n-C18:1) → AMP + Octadecenoyl-CoA (n-C18:1CoA) + Diphosphate  (cytosol)
   Genes: ERR1204045.contigs.RAST.CDS.4451 or ERR1204045.contigs.RAST.CDS.3783 or ERR1204045.contigs.RAST.CDS.4023 or ERR1204045.contigs.RAST.CDS.4353 or ERR1204045.contigs.RAST.CDS.4755 or ERR1204045.contigs.RAST.CDS.2632 or ERR1204045.contigs.RAST.CDS.745

105. fatty-acid--CoA ligase (ANTEISO15), EC 6.2.1.3
   ATP + CoA + Fatty acid (Anteiso-C15:0) ⇌ fa4coa,Anteiso-C15:0 CoA Anteisopentadecanoyl-CoA + AMP + Diphosphate  (cytosol)
   Genes: ERR1204045.contigs.RAST.CDS.2632 or ERR1204045.contigs.RAST.CDS.4755 or ERR1204045.contigs.RAST.CDS.745 or ERR1204045.contigs.RAST.CDS.3783 or ERR1204045.contigs.RAST.CDS.4451 or ERR1204045.contigs.RAST.CDS.4353 or ERR1204045.contigs.RAST.CDS.4023

106. fatty-acid--CoA ligase (ANTEISO17), EC 6.2.1.3
   ATP + CoA + Fatty acid (Anteiso-C17:0) ⇌ fa12coa,Anteiso-C17:0 CoA Anteisoheptadecanoyl-CoA + AMP + Diphosphate  (cytosol)
   Genes: ERR1204045.contigs.RAST.CDS.4755 or ERR1204045.contigs.RAST.CDS.745 or ERR1204045.contigs.RAST.CDS.2632 or ERR1204045.contigs.RAST.CDS.3783 or ERR1204045.contigs.RAST.CDS.4451 or ERR1204045.contigs.RAST.CDS.4023 or ERR1204045.contigs.RAST.CDS.4353

107. fatty-acid--CoA ligase (ISO14), EC 6.2.1.3
   ATP + CoA + Fatty acid (Iso-C14:0) ⇌ AMP + fa1coa,Iso-C14:0 CoA Isotetradecanoyl-CoA + Diphosphate  (cytosol)
   Genes: ERR1204045.contigs.RAST.CDS.4353 or ERR1204045.contigs.RAST.CDS.4023 or ERR1204045.contigs.RAST.CDS.3783 or ERR1204045.contigs.RAST.CDS.4451 or ERR1204045.contigs.RAST.CDS.4755 or ERR1204045.contigs.RAST.CDS.745 or ERR1204045.contigs.RAST.CDS.2632

108. fatty-acid--CoA ligase (ISO15), EC 6.2.1.3
   ATP + CoA + Fatty acid (Iso-C15:0) ⇌ AMP + fa3coa,Iso-C15:0 CoA Isopentadecanoyl-CoA + Diphosphate  (cytosol)
   Genes: ERR1204045.contigs.RAST.CDS.4755 or ERR1204045.contigs.RAST.CDS.745 or ERR1204045.contigs.RAST.CDS.2632 or ERR1204045.contigs.RAST.CDS.3783 or ERR1204045.contigs.RAST.CDS.4451 or ERR1204045.contigs.RAST.CDS.4353 or ERR1204045.contigs.RAST.CDS.4023

109. fatty-acid--CoA ligase (ISO16), EC 6.2.1.3
   ATP + CoA + Fatty acid (iso-C16:0) ⇌ AMP + fa6coa,Iso-C16:0 CoA Isohexadecanoyl-CoA + Diphosphate  (cytosol)
   Genes: ERR1204045.contigs.RAST.CDS.4353 or ERR1204045.contigs.RAST.CDS.4023 or ERR1204045.contigs.RAST.CDS.4451 or ERR1204045.contigs.RAST.CDS.3783 or ERR1204045.contigs.RAST.CDS.4755 or ERR1204045.contigs.RAST.CDS.2632 or ERR1204045.contigs.RAST.CDS.745

110. fatty-acid--CoA ligase (ISO17), EC 6.2.1.3
   ATP + CoA + Fatty acid (Iso-C17:0) ⇌ AMP + fa11coa, Iso-C17:0 CoA Isoheptadecanoyl-CoA + Diphosphate  (cytosol)
   Genes: ERR1204045.contigs.RAST.CDS.4353 or ERR1204045.contigs.RAST.CDS.4023 or ERR1204045.contigs.RAST.CDS.3783 or ERR1204045.contigs.RAST.CDS.4451 or ERR1204045.contigs.RAST.CDS.2632 or ERR1204045.contigs.RAST.CDS.4755 or ERR1204045.contigs.RAST.CDS.745